Glycine, serine, alanine, and threonine metabolism in Meiothermus silvanus DSM 9946
Subsystem of EMBL GEMs Meiothermus silvanus DSM 9946, a genome-scale metabolic model of Meiothermus silvanus DSM 9946. It holds 4 reactions and 4 genes.
The model file names no subsystems; reactions are grouped by the subsystem or pathway that their identifiers have in BiGG, VMH, KEGG or MetaCyc, so a group may be only a fragment of its pathway.

1. Glycine C acetyltransferase  irreversible (GLYATi), EC 2.3.1.37
   L-2-Amino-3-oxobutanoate + CoA → Acetyl-CoA + Glycine  (cytosol)
   Genes: WP_013159328.1

2. HSDx, EC 1.1.1.3
   L-Homoserine + NAD+ ⇌ L-Aspartate 4-semialdehyde + H+ + NADH  (cytosol)
   Genes: WP_013157823.1

3. L-allo-Threonine Aldolase (THRA2i), EC 4.1.2.5
   L-Allo-threonine → Acetaldehyde + Glycine  (cytosol)
   Genes: WP_013157452.1 or WP_013159535.1

4. Threonine aldolase (THRAi), EC 4.1.2.5
   L-Threonine → Acetaldehyde + Glycine  (cytosol)
   Genes: WP_013157452.1 or WP_013159535.1